A KEGG organism pathway
Organism: Escherichia coli NA114 (UPEC) (Prokaryotes > Bacteria > Enterobacteria > Escherichia)
The steps and any description are KEGG's general ones. This genome's genes are matched to them by orthology.

[Reactions]
1-Hydroxymethylnaphthalene => 1-Naphthaldehyde. 1-Hydroxymethylnaphthalene + NAD+ <=> 1-Naphthaldehyde + NADH + H+ (R06917, EC 1.1.1.1). Catalysed by S-(hydroxymethyl)glutathione dehydrogenase / alcohol dehydrogenase: adhC (ECNA114_0339); acetaldehyde dehydrogenase / alcohol dehydrogenase: adhE (ECNA114_1411); alcohol dehydrogenase, propanol-preferring: adhP (ECNA114_3652); alcohol dehydrogenase: yiaY (ECNA114_3742).
(2-Naphthyl)methanol => 2-Naphthaldehyde. (2-Naphthyl)methanol + NAD+ <=> 2-Naphthaldehyde + NADH + H+ (R06927, EC 1.1.1.1). Catalysed by S-(hydroxymethyl)glutathione dehydrogenase / alcohol dehydrogenase: adhC; acetaldehyde dehydrogenase / alcohol dehydrogenase: adhE; alcohol dehydrogenase, propanol-preferring: adhP; alcohol dehydrogenase: yiaY.

Name of this pathway: Naphthalene degradation - Escherichia coli NA114 (UPEC)
KEGG pathway ena00626
Class: Metabolism > Xenobiotics biodegradation and metabolism
